. (ModelSEED/MicrobiomeNotebooks): Lysine degradation
Organism: Bacteroides fragilis
6 reactions and 3 genes.
The model file names no subsystems; reactions are grouped by the subsystem or pathway that their identifiers have in BiGG, VMH, KEGG or MetaCyc, so a group may be only a fragment of its pathway.

- L-Lysine + H+ → CO2 + Cadaverine in the cytosol. L-lysine carboxy-lyase (cadaverine-forming) (EC 4.1.1.18), encoded by DNPFAC_04490.
- L-Lysine ⇌ L-beta-Lysine in the cytosol. L-Lysine 2,3-aminomutase (EC 5.4.3.2), encoded by DNPFAC_22605.
- 2-Oxo-6-aminocaproate → H2O + H+ + delta1-Piperideine-2-carboxylate in the cytosol. 6-Amino-2-oxohexanoate cyclation, no gene assigned.
- NADPH + 2-Oxoglutarate + L-Lysine + H+ → H2O + NADP + Saccharopine in the cytosol. N6-(L-1,3-Dicarboxypropyl)-L-lysine:NADP+ oxidoreductase (L-lysine-forming) (EC 1.5.1.8), no gene assigned.
- H2O + NAD + Saccharopine ⇌ NADH + L-Glutamate + H+ + 2-Aminoadipate 6-semialdehyde in the cytosol. N6-(L-1,3-Dicarboxypropyl)-L-lysine:NAD+ oxidoreductase (EC 1.5.1.9), encoded by DNPFAC_09915.
- H2O + NAD + 2-Aminoadipate 6-semialdehyde → NADH + 2 H+ + L-2-Aminoadipate in the cytosol. L-2-Aminoadipate-6-semialdehyde:NAD+ 6-oxidoreductase (EC 1.2.1.31), no gene assigned.

Genes: DNPFAC_04490, DNPFAC_22605, DNPFAC_09915